Path2Models BMID000000141379: Cysteine and methionine metabolism
Organism: Vibrio vulnificus (strain CMCP6)
39 reactions and 50 genes.
The model assigns no subsystems; reactions are grouped by the KEGG pathway of their KEGG reaction, so a group may be only a fragment of its pathway. Arrows are two-way because the pipeline did not curate directions.

1. ATP:L-aspartate 4-phosphotransferase, EC 2.7.2.4
   ATP + L-aspartate(1-) <-> 4-phosphonato-L-aspartic acid(2-) + ADP  (intracellular)
   Genes: VV1_0545 or VV1_1365 or VV1_1424 or VV1_1594 or MetaCyc_GIYM_505_MONOMER or MetaCyc_GIYM_1221_MONOMER or MetaCyc_GIYM_1265_MONOMER or MetaCyc_GIYM_1409_MONOMER

2. L-Aspartate-4-semialdehyde:NADP+ oxidoreductase (phosphorylating), EC 1.2.1.11
   H(+) + 4-phosphonato-L-aspartic acid(2-) + NADPH <-> L-aspartate 4-semialdehyde + NADP(+) + phosphate  (intracellular)
   Genes: VV1_1989 or VV1_3115 or MetaCyc_GIYM_1769_MONOMER or MetaCyc_GIYM_2816_MONOMER

3. L-Homoserine:NAD+ oxidoreductase, EC 1.1.1.3
   H(+) + NADH(2-) + L-aspartate 4-semialdehyde <-> L-homoserine zwitterion + NAD(+)  (intracellular)
   Genes: VV1_0545 or VV1_1365

4. L-homoserine:NADP+ oxidoreductase, EC 1.1.1.3
   H(+) + L-aspartate 4-semialdehyde + NADPH <-> L-homoserine zwitterion + NADP(+)  (intracellular)
   Genes: VV1_0545 or VV1_1365 or MetaCyc_GIYM_505_MONOMER

5. Succinyl-CoA:L-homoserine O-succinyltransferase, EC 2.3.1.46
   CoA + O-succinyl-L-homoserinate(1-) <-> L-homoserine zwitterion + succinyl-CoA(5-)  (intracellular)
   Genes: VV1_2772

6. 3-Mercaptolactate:NAD+ oxidoreductase, EC 1.1.1.27
   H(+) + NADH(2-) + 3-mercaptopyruvate <-> NAD(+) + 3-Mercaptolactate  (intracellular)
   Genes: VV2_1457

7. Methylthioadenosine methylthioribohydrolase, EC 3.2.2.16, 3.2.2.9
   adenine + 5-S-methyl-5-thio-alpha-D-ribofuranose <-> 5'-S-methyl-5'-thioadenosine + H2O  (intracellular)
   Genes: VV1_0558 or MetaCyc_GIYM_518_MONOMER

8. S-adenosylmethioninamine:putrescine 3-aminopropyltransferase, EC 2.5.1.16
   H(+) + spermidine(3+) + 5'-S-methyl-5'-thioadenosine <-> putrescine + S-adenosylmethioninaminium  (intracellular)
   Genes: VV2_1635 or MetaCyc_GIYM_4383_MONOMER

9. S-adenosylmethioninamine:spermidine 3-aminopropyltransferase, EC 2.5.1.16, 2.5.1.22
   H(+) + 5'-S-methyl-5'-thioadenosine + spermine(4+) <-> spermidine(3+) + S-adenosylmethioninaminium  (intracellular)
   Genes: VV2_1635

10. S-adenosyl-L-methionine carboxy-lyase [(5-deoxy-5-adenosyl)(3-aminopropyl)methylsulfonium-forming], EC 4.1.1.50
   H(+) + S-adenosyl-L-methionine <-> CO(2) + S-adenosylmethioninaminium  (intracellular)

11. L-cystathionine L-homocysteine-lyase (deaminating; pyruvate-forming), EC 4.4.1.8
   H2O + L-cystathionine dizwitterion <-> homocysteine zwitterion + NH4(+) + pyruvate  (intracellular)
   Genes: VV1_2872 or VV2_1062 or MetaCyc_GIYM_2594_MONOMER

12. 5-Methyltetrahydrofolate:L-homocysteine S-methyltransferase, EC 2.1.1.13, 2.1.1.14
   L-methionine zwitterion + (6S)-5,6,7,8-tetrahydrofolate <-> homocysteine zwitterion + 5-methyltetrahydrofolate(2-)  (intracellular)
   Genes: VV1_1423 or VV1_2219 or VV2_0996 or MetaCyc_GIYM_1264_MONOMER

13. 5-Methyltetrahydropteroyltri-L-glutamate:L-homocysteine S-methyltransferase, EC 2.1.1.14
   homocysteine zwitterion + 5-methyltetrahydropteroyltri-L-glutamate(4-) <-> tetrahydropteroyltri-L-glutamate(4-) + L-methionine zwitterion  (intracellular)
   Genes: VV1_2219 or VV2_0996 or VV1_1423 or MetaCyc_GIYM_3805_MONOMER or MetaCyc_GIYM_1976_MONOMER

14. R07396, EC 2.6.1.2, 2.6.1.42, 2.6.1.5, 2.6.1.57, 2.6.1.6, 2.6.1.73
   4-methylthio-2-oxobutanoate + L-glutamate <-> 2-oxoglutarate + L-methionine zwitterion  (intracellular)
   Genes: VV1_2248

15. L-cysteate:2-oxoglutarate aminotransferase, EC 2.6.1.1
   2-oxoglutarate + L-cysteate(1-) <-> 3-sulfonatopyruvate(2-) + L-glutamate  (intracellular)
   Genes: VV2_0334 or MetaCyc_GIYM_3198_MONOMER or MetaCyc_GIYM_3868_MONOMER or MetaCyc_GIYM_4408_MONOMER or MetaCyc_GIYM_2003_MONOMER

16. 3-sulfino-L-alanine:2-oxoglutarate aminotransferase, EC 2.6.1.-, 2.6.1.1
   2-oxoglutarate + 3-sulfino-L-alanine <-> 3-sulfinyl-pyruvate + L-glutamate  (intracellular)
   Genes: VV2_0334 or MetaCyc_GIYM_3198_MONOMER or MetaCyc_GIYM_3868_MONOMER or MetaCyc_GIYM_4408_MONOMER or MetaCyc_GIYM_2003_MONOMER

17. R04861
   H(+) + pyruvate + HSO(3)(-) <-> H(+) + H2O + 3-sulfinyl-pyruvate  (intracellular)

18. L-Cysteine:2-oxoglutarate aminotransferase, EC 2.6.1.1, 2.6.1.3
   2-oxoglutarate + L-cysteine zwitterion <-> 3-mercaptopyruvate + L-glutamate  (intracellular)
   Genes: VV2_0334

19. 3-Mercaptopyruvate:cyanide sulfurtransferase, EC 2.8.1.2
   pyruvate + trioxidosulfanidosulfate(1-) <-> 3-mercaptopyruvate + HSO(3)(-)  (intracellular)
   Genes: VV2_0547

20. L-cysteine:2-oxoglutarate aminotransferase, EC 2.6.1.1
   2-oxoglutarate + L-cysteine zwitterion <-> 3-mercaptopyruvate + glutamate(1-)  (intracellular)
   Genes: VV2_0334

21. O-acetyl-L-homoserine acetate-lyase (L-homocysteine forming), EC 2.5.1.49
   H(+) + thioredoxin + trioxidosulfanidosulfate(1-) + O-acetyl-L-homoserine zwitterion <-> homocysteine zwitterion + thioredoxin disulfide + acetate + HSO(3)(-)  (intracellular)
   Genes: VV1_1364

22. O3-acetyl-L-serine:hydrogen-sulfide 2-amino-2-carboxyethyltransferase, EC 2.5.1.47, 2.5.1.49, 2.5.1.65, 4.2.99.8
   acetate + L-cysteine zwitterion <-> O-acetyl-L-serine zwitterion + hydrogen sulfide  (intracellular)
   Genes: VV1_0209 or VV1_3153 or MetaCyc_GIYM_197_MONOMER or MetaCyc_GIYM_2851_MONOMER

23. acetyl-CoA:L-serine O-acetyltransferase, EC 2.3.1.30
   CoA + O-acetyl-L-serine zwitterion <-> acetyl-CoA(4-) + L-serine  (intracellular)
   Genes: VV1_1276 or MetaCyc_GIYM_1142_MONOMER

24. L-Serine hydro-lyase, EC 4.3.1.17
   2-aminoacrylic acid + H2O <-> L-serine  (intracellular)
   Genes: VV1_2260 or VV2_1677

25. O3-Acetyl-L-serine acetate-lyase (adding hydrogen sulfide), EC 2.5.1.47, 2.5.1.48
   H(+) + S-sulfo-L-cysteine + acetate <-> trioxidosulfanidosulfate(1-) + O-acetyl-L-serine zwitterion  (intracellular)
   Genes: MetaCyc_GIYM_197_MONOMER or MetaCyc_GIYM_2851_MONOMER

26. O4-succinyl-L-homoserine:hydrogen sulfide S-(3-amino-3-carboxypropyl)transferase, EC 2.5.1.-, 2.5.1.48, 4.2.99.9
   O-succinyl-L-homoserinate(1-) + hydrogen sulfide <-> homocysteine zwitterion + succinate(2-)  (intracellular)
   Genes: VV1_1364

27. S-(5-deoxy-D-ribos-5-yl)-L-homocysteine homocysteine-lyase [(4S)-4,5-dihydroxypentan-2,3-dione-forming], EC 4.4.1.21
   homocysteine zwitterion + (S)-4,5-dihydroxypentane-2,3-dione <-> S-(5-deoxy-D-ribos-5-yl)-L-homocysteine zwitterion  (intracellular)
   Genes: VV1_1608 or MetaCyc_GIYM_1419_MONOMER

28. S-Adenosyl-L-homocysteine homocysteinylribohydrolase, EC 3.2.2.9
   adenine + S-(5-deoxy-D-ribos-5-yl)-L-homocysteine zwitterion <-> S-adenosyl-L-homocysteine + H2O  (intracellular)
   Genes: VV1_0558 or MetaCyc_GIYM_518_MONOMER

29. S-Adenosyl-L-methionine:L-homocysteine S-methyltransferase, EC 2.1.1.-, 2.1.1.10
   H(+) + S-adenosyl-L-homocysteine + L-methionine zwitterion <-> homocysteine zwitterion + S-adenosyl-L-methionine  (intracellular)
   Genes: VV1_1423 or VV1_2219 or VV2_0996

30. ATP:L-methionine S-adenosyltransferase, EC 2.5.1.6
   H2O + ATP + L-methionine zwitterion <-> diphosphate(3-) + S-adenosyl-L-methionine + phosphate  (intracellular)
   Genes: VV1_1536 or MetaCyc_GIYM_1354_MONOMER

31. Trimethylaminoacetate:L-homosysteine S-methyltransferase, EC 2.1.1.5
   homocysteine zwitterion + betaine <-> N,N-dimethylglycine zwitterion + L-methionine zwitterion  (intracellular)
   Genes: VV1_1423 or VV1_2219 or VV2_0996

32. L-Methionine:oxygen oxidoreductase (deaminating), EC 1.4.3.2
   H2O + dioxygen + L-methionine zwitterion <-> NH4(+) + hydrogen peroxide + 4-methylthio-2-oxobutanoate  (intracellular)
   Genes: VV1_2248

33. L-Cystine L-Cysteine-lyase (deaminating), EC 4.4.1.1, 4.4.1.8
   H2O + L-cystine zwitterion <-> NH4(+) + pyruvate + 3-disulfanyl-L-alanine zwitterion  (intracellular)
   Genes: VV1_2872 or VV2_1062

34. L-Cysteine hydrogen-sulfide-lyase (deaminating; pyruvate-forming), EC 4.1.99.1, 4.4.1.1, 4.4.1.8
   H2O + L-cysteine zwitterion <-> H(+) + NH4(+) + pyruvate + hydrogen sulfide  (intracellular)
   Genes: VV1_2872 or VV2_1062

35. O-acetyl-L-homoserine:hydrogen sulfide S-(3-amino-3-carboxypropyl)transferase, EC 2.5.1.49, 4.2.99.10, 4.2.99.8
   O-acetyl-L-homoserine zwitterion + hydrogen sulfide <-> homocysteine zwitterion + acetate  (intracellular)
   Genes: VV1_1364

36. O-Acetyl-L-homoserine succinate-lyase (adding cysteine), EC 2.5.1.48, 2.5.1.49, 4.2.99.9
   H(+) + acetate + L-cystathionine dizwitterion <-> L-cysteine zwitterion + O-acetyl-L-homoserine zwitterion  (intracellular)
   Genes: VV1_1364

37. O-Succinyl-L-homoserine succinate-lyase (adding cysteine), EC 2.5.1.48, 4.2.99.9
   H(+) + succinate(2-) + L-cystathionine dizwitterion <-> L-cysteine zwitterion + O-succinyl-L-homoserinate(1-)  (intracellular)
   Genes: VV1_1364 or MetaCyc_GIYM_1220_MONOMER

38. O-Succinyl-L-homoserine succinate-lyase (deaminating; 2-oxobutanoate-forming), EC 2.5.1.48, 4.2.99.9
   H(+) + H2O + O-succinyl-L-homoserinate(1-) <-> 2 H(+) + NH4(+) + 2-oxobutanoate + succinate(2-)  (intracellular)
   Genes: VV1_1364 or MetaCyc_GIYM_1220_MONOMER

39. S-Adenosyl-L-homocysteine hydrolase, EC 3.3.1.1
   S-adenosyl-L-homocysteine + H2O <-> homocysteine zwitterion + adenosine  (intracellular)
   Genes: MetaCyc_GIYM_3064_MONOMER or MetaCyc_GIYM_3155_MONOMER

Genes: VV1_0545, VV1_1365, VV1_1424, VV1_1594, MetaCyc_GIYM_505_MONOMER, MetaCyc_GIYM_1221_MONOMER, MetaCyc_GIYM_1265_MONOMER, MetaCyc_GIYM_1409_MONOMER, VV1_1989, VV1_3115, MetaCyc_GIYM_1769_MONOMER, MetaCyc_GIYM_2816_MONOMER, VV1_2248, VV1_0558, MetaCyc_GIYM_518_MONOMER, VV2_1635, MetaCyc_GIYM_4383_MONOMER, VV1_1423, VV1_2219, VV2_0996, MetaCyc_GIYM_1264_MONOMER, VV1_2872, VV2_1062, MetaCyc_GIYM_2594_MONOMER, MetaCyc_GIYM_3805_MONOMER, MetaCyc_GIYM_1976_MONOMER, VV1_1536, MetaCyc_GIYM_1354_MONOMER, VV1_1608, MetaCyc_GIYM_1419_MONOMER, VV1_1364, VV1_0209, VV1_3153, MetaCyc_GIYM_197_MONOMER, MetaCyc_GIYM_2851_MONOMER, VV1_1276, MetaCyc_GIYM_1142_MONOMER, VV1_2260, VV2_1677, VV2_0334, MetaCyc_GIYM_3198_MONOMER, MetaCyc_GIYM_3868_MONOMER, MetaCyc_GIYM_4408_MONOMER, MetaCyc_GIYM_2003_MONOMER, VV2_0547, VV2_1457, VV1_2772, MetaCyc_GIYM_1220_MONOMER, MetaCyc_GIYM_3064_MONOMER, MetaCyc_GIYM_3155_MONOMER